EMBL GEMs Corynebacterium variabile DSM 44702: Glycerophospholipid metabolism
Organism: Corynebacterium variabile DSM 44702
38 reactions and 9 genes.
The model file names no subsystems; reactions are grouped by the subsystem or pathway that their identifiers have in BiGG, VMH, KEGG or MetaCyc, so a group may be only a fragment of its pathway.

reaction | equation | compartment | EC | gene rule | PMID
2AGPEAT120: 2-acyl-glycerophospho-ethanolamine acyltransferase (n-C12:0) | 2-Acyl-sn-glycero-3-phosphoethanolamine (n-C12:0) + ATP + Dodecanoate (n-C12:0) -> AMP + Phosphatidylethanolamine (didodecanoyl, n-C12:0) + Diphosphate | cytosol | - | - | -
2AGPEAT140: 2-acyl-glycerophospho-ethanolamine acyltransferase (n-C14:0) | 2-Acyl-sn-glycero-3-phosphoethanolamine (n-C14:0) + ATP + Tetradecanoate (n-C14:0) -> AMP + Phosphatidylethanolamine (ditetradecanoyl, n-C14:0) + Diphosphate | cytosol | - | - | -
2AGPEAT141: 2-acyl-glycerophospho-ethanolamine acyltransferase (n-C14:1) | 2-Acyl-sn-glycero-3-phosphoethanolamine (n-C14:1) + ATP + Tetradecenoate (n-C14:1) -> AMP + Phosphatidylethanolamine (ditetradec-7-enoyl, n-C14:1) + Diphosphate | cytosol | - | - | -
2AGPEAT160: 2-acyl-glycerophospho-ethanolamine acyltransferase (n-C16:0) | 2-Acyl-sn-glycero-3-phosphoethanolamine (n-C16:0) + ATP + Hexadecanoate (n-C16:0) -> AMP + Phosphatidylethanolamine (dihexadecanoyl, n-C16:0) + Diphosphate | cytosol | 2.3.1.40 | - | -
2AGPEAT161: 2-acyl-glycerophospho-ethanolamine acyltransferase (n-C16:1) | 2-Acyl-sn-glycero-3-phosphoethanolamine (n-C16:1) + ATP + Hexadecenoate (n-C16:1) -> AMP + Phosphatidylethanolamine (dihexadec-9enoyl, n-C16:1) + Diphosphate | cytosol | - | - | -
2AGPEAT180: 2-acyl-glycerophospho-ethanolamine acyltransferase (n-C18:0) | 2-Acyl-sn-glycero-3-phosphoethanolamine (n-C18:0) + ATP + Octadecanoate (n-C18:0) -> AMP + Phosphatidylethanolamine (dioctadecanoyl, n-C18:0) + Diphosphate | cytosol | 2.3.1.40 | - | -
2AGPEAT181: 2-acyl-glycerophospho-ethanolamine acyltransferase (n-C18:1) | 2-Acyl-sn-glycero-3-phosphoethanolamine (n-C18:1) + ATP + Octadecenoate (n-C18:1) -> AMP + Phosphatidylethanolamine (dioctadec-11-enoyl, n-C18:1) + Diphosphate | cytosol | - | - | -
2AGPGAT120: 2-acyl-glycerophospho-glycerol acyltransferase (n-C12:0) | 2-Acyl-sn-glycero-3-phosphoglycerol (n-C12:0) + ATP + Dodecanoate (n-C12:0) -> AMP + Phosphatidylglycerol (didodecanoyl, n-C12:0) + Diphosphate | cytosol | - | - | -
2AGPGAT140: 2-acyl-glycerophospho-glycerol acyltransferase (n-C14:0) | 2-Acyl-sn-glycero-3-phosphoglycerol (n-C14:0) + ATP + Tetradecanoate (n-C14:0) -> AMP + Phosphatidylglycerol (ditetradecanoyl, n-C14:0) + Diphosphate | cytosol | - | - | -
2AGPGAT141: 2-acyl-glycerophospho-glycerol acyltransferase (n-C14:1) | 2-Acyl-sn-glycero-3-phosphoglycerol (n-C14:1) + ATP + Tetradecenoate (n-C14:1) -> AMP + Phosphatidylglycerol (ditetradec-7-enoyl, n-C14:1) + Diphosphate | cytosol | - | - | -
2AGPGAT161: 2-acyl-glycerophospho-glycerol acyltransferase (n-C16:1) | 2-Acyl-sn-glycero-3-phosphoglycerol (n-C16:1) + ATP + Hexadecenoate (n-C16:1) -> AMP + Phosphatidylglycerol (dihexadec-9-enoyl, n-C16:1) + Diphosphate | cytosol | - | - | -
2AGPGAT180: 2-acyl-glycerophospho-glycerol acyltransferase (n-C18:0) | 2-Acyl-sn-glycero-3-phosphoglycerol (n-C18:0) + ATP + Octadecanoate (n-C18:0) -> AMP + Phosphatidylglycerol (dioctadecanoyl, n-C18:0) + Diphosphate | cytosol | - | - | -
2AGPGAT181: 2-acyl-glycerophospho-glycerol acyltransferase (n-C18:1) | 2-Acyl-sn-glycero-3-phosphoglycerol (n-C18:1) + ATP + Octadecenoate (n-C18:1) -> AMP + Phosphatidylglycerol (dioctadec-11-enoyl, n-C18:1) + Diphosphate | cytosol | - | - | -
ALR4x: Aldose reductase (acetol) | Acetol + H+ + NADH -> (R)-Propane-1,2-diol + NAD+ | cytosol | - | WP_014008638.1 | -
DAGK160: Diacylglycerol kinase (n-C16:0) | 1,2-Diacyl-sn-glycerol (dihexadecanoyl, n-C16:0) + ATP -> ADP + H+ + 1,2-dihexadecanoyl-sn-glycerol 3-phosphate | cytosol | 2.7.1.107 | WP_041629975.1 | -
DASYN160: CDP-diacylglycerol synthetase (n-C16:0) | CTP + H+ + 1,2-dihexadecanoyl-sn-glycerol 3-phosphate -> CDP-1,2-dihexadecanoylglycerol + Diphosphate | cytosol | 2.7.7.41 | WP_014010216.1 | -
PGSA160: Phosphatidylglycerol synthase (n-C16:0) | CDP-1,2-dihexadecanoylglycerol + Glycerol 3-phosphate -> CMP + H+ + Phosphatidylglycerophosphate (dihexadecanoyl, n-C16:0) | cytosol | 2.7.8.5 | pgsA [WP_014010144_1] | -
PGPP160: Phosphatidylglycerol phosphate phosphatase (n-C16:0) | H2O + Phosphatidylglycerophosphate (dihexadecanoyl, n-C16:0) -> Phosphatidylglycerol (dihexadecanoyl, n-C16:0) + Phosphate | cytosol | 3.1.3.27 | - | -
GPDDA2: Glycerophosphodiester phosphodiesterase (Glycerophosphoethanolamine) | Sn-Glycero-3-phosphoethanolamine + H2O -> Ethanolamine + Glycerol 3-phosphate + H+ | cytosol | 3.1.4.46 | WP_014008571.1 or WP_014011334.1 | -
G3PD1: Glycerol-3-phosphate dehydrogenase (NAD) | Glycerol 3-phosphate + NAD+ <-> Dihydroxyacetone phosphate + H+ + NADH | cytosol | 1.1.1.94 | WP_014008719.1 or WP_014010264.1 | -
GPDDA4: Glycerophosphodiester phosphodiesterase (Glycerophosphoglycerol) | Glycerophosphoglycerol + H2O -> Glycerol + Glycerol 3-phosphate + H+ | cytosol | 3.1.4.46 | WP_014008571.1 | -
PGPP160pp: Phosphatidylglycerol phosphate phosphatase (periplasm, n-C16:0) | H2O + Phosphatidylglycerophosphate (dihexadecanoyl, n-C16:0) -> Phosphatidylglycerol (dihexadecanoyl, n-C16:0) + Phosphate | periplasm | 3.1.3.27 | - | -
CLPNS160pp: Cardiolipin synthase (periplasmic, n-C16:0) | 2 Phosphatidylglycerol (dihexadecanoyl, n-C16:0) <-> Cardiolipin (tetrahexadecanoyl, n-C16:0) + Glycerol | periplasm | - | WP_014009004.1 | -
CLPNH160pp: Cardiolipin hydrolase (periplasm, n-C16:0) | Cardiolipin (tetrahexadecanoyl, n-C16:0) + H2O -> H+ + 1,2-dihexadecanoyl-sn-glycerol 3-phosphate + Phosphatidylglycerol (dihexadecanoyl, n-C16:0) | periplasm | - | - | -
PAPA160pp: Phosphatidate phosphatase (periplasmic, n-C16:0) | H2O + 1,2-dihexadecanoyl-sn-glycerol 3-phosphate -> 1,2-Diacyl-sn-glycerol (dihexadecanoyl, n-C16:0) + Phosphate | periplasm | 3.1.3.4 | - | -
PLIPA1E120pp: Phospholipase A1 (phosphatidylethanolamine, n-C12:0) (periplasm) | H2O + Phosphatidylethanolamine (didodecanoyl, n-C12:0) -> 2-Acyl-sn-glycero-3-phosphoethanolamine (n-C12:0) + Dodecanoate (n-C12:0) + H+ | periplasm | - | - | -
PLIPA1E140pp: Phospholipase A1 (phosphatidylethanolamine, n-C14:0) (periplasm) | H2O + Phosphatidylethanolamine (ditetradecanoyl, n-C14:0) -> 2-Acyl-sn-glycero-3-phosphoethanolamine (n-C14:0) + H+ + Tetradecanoate (n-C14:0) | periplasm | - | - | -
PLIPA1E141pp: Phospholipase A1 (phosphatidylethanolamine, n-C14:1) (periplasm) | H2O + Phosphatidylethanolamine (ditetradec-7-enoyl, n-C14:1) -> 2-Acyl-sn-glycero-3-phosphoethanolamine (n-C14:1) + H+ + Tetradecenoate (n-C14:1) | periplasm | - | - | -
PLIPA1E160pp: Phospholipase A1 (phosphatidylethanolamine, n-C16:0) (periplasm) | H2O + Phosphatidylethanolamine (dihexadecanoyl, n-C16:0) -> 2-Acyl-sn-glycero-3-phosphoethanolamine (n-C16:0) + H+ + Hexadecanoate (n-C16:0) | periplasm | 3.1.1.32 | - | -
PLIPA1E161pp: Phospholipase A1 (phosphatidylethanolamine, n-C16:1) (periplasm) | H2O + Phosphatidylethanolamine (dihexadec-9enoyl, n-C16:1) -> 2-Acyl-sn-glycero-3-phosphoethanolamine (n-C16:1) + H+ + Hexadecenoate (n-C16:1) | periplasm | - | - | -
PLIPA1E180pp: Phospholipase A1 (phosphatidylethanolamine, n-C18:0) (periplasm) | H2O + Phosphatidylethanolamine (dioctadecanoyl, n-C18:0) -> 2-Acyl-sn-glycero-3-phosphoethanolamine (n-C18:0) + H+ + Octadecanoate (n-C18:0) | periplasm | 3.1.1.32 | - | -
PLIPA1E181pp: Phospholipase A1 (phosphatidylethanolamine, n-C18:1) (periplasm) | H2O + Phosphatidylethanolamine (dioctadec-11-enoyl, n-C18:1) -> 2-Acyl-sn-glycero-3-phosphoethanolamine (n-C18:1) + H+ + Octadecenoate (n-C18:1) | periplasm | - | - | -
PLIPA1G120pp: Phospholipase A1 (phosphatidylglycerol, n-C12:0) (periplasm) | H2O + Phosphatidylglycerol (didodecanoyl, n-C12:0) -> 2-Acyl-sn-glycero-3-phosphoglycerol (n-C12:0) + Dodecanoate (n-C12:0) + H+ | periplasm | - | - | -
PLIPA1G140pp: Phospholipase A1 (phosphatidylglycerol, n-C14:0) (periplasm) | H2O + Phosphatidylglycerol (ditetradecanoyl, n-C14:0) -> 2-Acyl-sn-glycero-3-phosphoglycerol (n-C14:0) + H+ + Tetradecanoate (n-C14:0) | periplasm | - | - | -
PLIPA1G141pp: Phospholipase A1 (phosphatidylglycerol, n-C14:1) (periplasm) | H2O + Phosphatidylglycerol (ditetradec-7-enoyl, n-C14:1) -> 2-Acyl-sn-glycero-3-phosphoglycerol (n-C14:1) + H+ + Tetradecenoate (n-C14:1) | periplasm | - | - | -
PLIPA1G161pp: Phospholipase A1 (phosphatidylglycerol, n-C16:1) (periplasm) | H2O + Phosphatidylglycerol (dihexadec-9-enoyl, n-C16:1) -> 2-Acyl-sn-glycero-3-phosphoglycerol (n-C16:1) + H+ + Hexadecenoate (n-C16:1) | periplasm | - | - | -
PLIPA1G180pp: Phospholipase A1 (phosphatidylglycerol, n-C18:0) (periplasm) | H2O + Phosphatidylglycerol (dioctadecanoyl, n-C18:0) -> 2-Acyl-sn-glycero-3-phosphoglycerol (n-C18:0) + H+ + Octadecanoate (n-C18:0) | periplasm | - | - | -
PLIPA1G181pp: Phospholipase A1 (phosphatidylglycerol, n-C18:1) (periplasm) | H2O + Phosphatidylglycerol (dioctadec-11-enoyl, n-C18:1) -> 2-Acyl-sn-glycero-3-phosphoglycerol (n-C18:1) + H+ + Octadecenoate (n-C18:1) | periplasm | - | - | -

Genes: WP_014008638.1, WP_014009004.1, WP_041629975.1, WP_014010216.1, WP_014008719.1, WP_014010264.1, WP_014008571.1, WP_014011334.1, pgsA